Pentose phosphate pathway in Pelodictyon luteolum (strain DSM 273)
Subsystem of Path2Models BMID000000141543, a genome-scale metabolic model of Pelodictyon luteolum (strain DSM 273). It holds 16 reactions and 31 genes.
The model assigns no subsystems; reactions are grouped by the KEGG pathway of their KEGG reaction, so a group may be only a fragment of its pathway. Arrows are two-way because the pipeline did not curate directions.

- D-fructofuranose 1,6-bisphosphate(4-) <=> D-glyceraldehyde 3-phosphate + glycerone phosphate in the intracellular. D-fructose-1,6-bisphosphate D-glyceraldehyde-3-phosphate-lyase (glycerone-phosphate-forming) (EC 4.1.2.13), encoded by Plut_0519 or Plut_1021 or MetaCyc_GHDM_422_MONOMER or MetaCyc_GHDM_528_MONOMER or MetaCyc_GHDM_1028_MONOMER.
- sedoheptulose 7-phosphate(2-) + D-glyceraldehyde 3-phosphate <=> D-xylulose 5-phosphate(2-) + D-ribose 5-phosphate in the intracellular. Sedoheptulose-7-phosphate:D-glyceraldehyde-3-phosphate glycolaldehyde transferase (EC 2.2.1.1), encoded by Plut_0309 or Plut_1192 or Plut_1286 or MetaCyc_GHDM_319_MONOMER.
- H(+) + AMP + 5-phosphoribosyl diphosphate <=> ATP + D-ribose 5-phosphate in the intracellular. ATP:D-ribose-5-phosphate diphosphotransferase (EC 2.7.6.1), encoded by Plut_1341 or MetaCyc_GHDM_1350_MONOMER.
- D-ribulose 5-phosphate(2-) <=> D-ribose 5-phosphate in the intracellular. D-ribose-5-phosphate aldose-ketose-isomerase (EC 5.3.1.20, 5.3.1.6), encoded by Plut_1017 or MetaCyc_GHDM_1024_MONOMER.
- D-xylulose 5-phosphate(2-) <=> D-ribulose 5-phosphate(2-) in the intracellular. D-Ribulose-5-phosphate 3-epimerase (EC 5.1.3.1), encoded by Plut_1649 or MetaCyc_GHDM_1654_MONOMER.
- CO(2) + D-ribulose 5-phosphate(2-) + NADPH <=> 6-phosphonatooxy-D-gluconate + NADP(+) in the intracellular. 6-phospho-D-gluconate:NADP+ 2-oxidoreductase (decarboxylating) (EC 1.1.1.-, 1.1.1.44), encoded by Plut_0306 or MetaCyc_GHDM_316_MONOMER.
- H2O + 6-O-phosphono-D-glucono-1,5-lactone <=> H(+) + 6-phosphonatooxy-D-gluconate in the intracellular. 6-Phospho-D-glucono-1,5-lactone lactonohydrolase (EC 3.1.1.31), encoded by Plut_0308 or MetaCyc_GHDM_318_MONOMER.
- H(+) + 6-O-phosphono-D-glucono-1,5-lactone + NADPH <=> NADP(+) + beta-D-glucose 6-phosphate(2-) in the intracellular. D-glucose-6-phosphate:NADP+ 1-oxidoreductase (EC 1.1.1.49), encoded by Plut_0307 or MetaCyc_GHDM_317_MONOMER.
- alpha-D-glucose 6-phosphate(2-) <=> beta-D-glucose 6-phosphate(2-) in the intracellular. alpha-D-Glucose 6-phosphate ketol-isomerase (EC 5.1.3.15, 5.3.1.9), encoded by Plut_1161.
- D-xylulose 5-phosphate(2-) + D-erythrose 4-phosphate(2-) <=> D-glyceraldehyde 3-phosphate + beta-D-fructofuranose 6-phosphate(2-) in the intracellular. D-Fructose 6-phosphate:D-glyceraldehyde-3-phosphate glycolaldehyde transferase (EC 2.2.1.1), encoded by Plut_0309 or Plut_1192 or Plut_1286 or MetaCyc_GHDM_319_MONOMER.
- D-erythrose 4-phosphate(2-) + beta-D-fructofuranose 6-phosphate(2-) <=> sedoheptulose 7-phosphate(2-) + D-glyceraldehyde 3-phosphate in the intracellular. sedoheptulose-7-phosphate:D-glyceraldehyde-3-phosphate glyceronetransferase (EC 2.2.1.2), encoded by Plut_2088 or MetaCyc_GHDM_2091_MONOMER.
- H(+) + D-fructofuranose 1,6-bisphosphate(4-) + ADP <=> ATP + beta-D-fructofuranose 6-phosphate(2-) in the intracellular. ATP:D-fructose-6-phosphate 1-phosphotransferase (EC 2.7.1.11), encoded by Plut_1600 or Plut_2022 or Plut_0461 or MetaCyc_GHDM_1605_MONOMER or MetaCyc_GHDM_2025_MONOMER.
- H2O + D-fructofuranose 1,6-bisphosphate(4-) <=> beta-D-fructofuranose 6-phosphate(2-) + phosphate in the intracellular. D-Fructose-1,6-bisphosphate 1-phosphohydrolase (EC 3.1.3.11), encoded by Plut_0461 or Plut_1600 or Plut_2022 or MetaCyc_GHDM_473_MONOMER.
- beta-D-fructofuranose 6-phosphate(2-) <=> alpha-D-glucose 6-phosphate(2-) in the intracellular. alpha-D-Glucose 6-phosphate ketol-isomerase (EC 5.3.1.9), encoded by Plut_1161 or MetaCyc_GHDM_1168_MONOMER.
- H(+) + AMP + D-fructofuranose 1,6-bisphosphate(4-) <=> ADP + beta-D-fructofuranose 6-phosphate(2-) in the intracellular. ADP:D-fructose-6-phosphate 1-phosphotransferase (EC 2.7.1.146), encoded by Plut_0461 or Plut_1600 or Plut_2022.
- H2O + D-glucono-1,5-lactone <=> H(+) + D-gluconate in the intracellular. D-Glucono-1,5-lactone lactonohydrolase (EC 3.1.1.17), no gene assigned.

Genes: Plut_0519, Plut_1021, MetaCyc_GHDM_422_MONOMER, MetaCyc_GHDM_528_MONOMER, MetaCyc_GHDM_1028_MONOMER, Plut_1600, Plut_2022, Plut_0461, MetaCyc_GHDM_1605_MONOMER, MetaCyc_GHDM_2025_MONOMER, MetaCyc_GHDM_473_MONOMER, Plut_1161, MetaCyc_GHDM_1168_MONOMER, Plut_1341, MetaCyc_GHDM_1350_MONOMER, Plut_0309, Plut_1192, Plut_1286, MetaCyc_GHDM_319_MONOMER, Plut_1017, MetaCyc_GHDM_1024_MONOMER, Plut_1649, MetaCyc_GHDM_1654_MONOMER, Plut_0306, MetaCyc_GHDM_316_MONOMER, Plut_0308, MetaCyc_GHDM_318_MONOMER, Plut_0307, MetaCyc_GHDM_317_MONOMER, Plut_2088, MetaCyc_GHDM_2091_MONOMER